Nitrogen metabolism in an organism or community that the file does not name
Subsystem of SRR9275233.asm1 (Gibbons-Lab/2021_microbiome_course_data), a genome-scale metabolic model of an organism or community that the file does not name. It holds 14 reactions and 11 genes.
The model file names no subsystems; reactions are grouped by the subsystem or pathway that their identifiers have in BiGG, VMH, KEGG or MetaCyc, so a group may be only a fragment of its pathway.

- Agmatine + H2O -> N-Carbamoylputrescine + Ammonium in the cytosol. Agmatine deaminase (EC 3.5.3.12), encoded by k141_237_12. Rhea 18037, 18038; KEGG R01416; MetaNetX MNXR95529.
- N-Carbamoylputrescine + 2 H2O + H+ -> Bicarbonate + Ammonium + Putrescine in the cytosol. N-carbamoylputrescine amidohydrolase, encoded by k141_237_13. MetaNetX MNXR96483.
- Allantoin + H2O -> Allantoate + H+ in the cytosol. Allantoinase (EC 3.5.2.5), encoded by k141_187_13 or k141_35_43. Rhea 30819, 30820; MetaNetX MNXR95769.
- CO2 + 5,10-Methylenetetrahydrofolate + NADH + Ammonium -> Glycine + NAD+ + 5,6,7,8-Tetrahydrofolate in the cytosol. Glycine cleavage system, cytosol (EC 1.4.4.2, 1.8.1.4, 2.1.2.10), encoded by k141_107_42. Rhea 27758, 27759; KEGG R01221; MetaNetX MNXR100330.
- H+ + NADH + 2 Nitric oxide -> H2O + Nitrous oxide + NAD+ in the cytosol. NADH:flavorubredoxin oxidoreductase (EC 1.7.1.14), encoded by k141_198_4. Rhea 29607, 29608; KEGG R02492; MetaNetX MNXR101954.
- H+ + Nitrous oxide + NADH -> H2O + Nitrogen + NAD+ in the cytosol. Nitrous oxide reductase (nadh) (EC 1.7.99.6), encoded by k141_69_41. MetaNetX MNXR101796.
- 5 H+ + 3 NADPH + Nitrite -> 2 H2O + 3 NADP+ + Ammonium in the cytosol. Nitrite Reductase (NADPH) (EC 1.7.1.4), encoded by k141_255_16. Rhea 24632, 24633; KEGG R00789; MetaNetX MNXR102063.
- 2 H+ [periplasm] + Nitrite [periplasm] + 3 Ubiquinol-8 [cytosol] -> 2 H2O [periplasm] + Ammonium [periplasm] + 3 Ubiquinone-8 [cytosol]. Nitrite Reductase (Ubiquinole-8, periplasm), encoded by k141_243_23. Rhea 29155, 29156; MetaNetX MNXR102064.
- 2 H+ [periplasm] + 3 Menaquinol 8 [cytosol] + Nitrite [periplasm] -> 2 H2O [periplasm] + 3 Menaquinone 8 [cytosol] + Ammonium [periplasm]. Nitrite Reductase (Menaquinole-8, periplasm), encoded by k141_243_23. Rhea 29163, 29164; MetaNetX MNXR102065.
- 4 H+ + 3 NADH + Nitrite -> H2O + 3 NAD+ + Ammonium hydroxide in the cytosol. Nitrite reductase (NADH), encoded by k141_255_16. MetaNetX MNXR102068.
- 4 H+ + 3 NADPH + Nitrite -> H2O + 3 NADP+ + Ammonium hydroxide in the cytosol. Nitrite reductase (NADPH) (EC 1.7.1.4), encoded by k141_255_16. MetaNetX MNXR102069.
- H2O + 2 H+ + (-)-Ureidoglycolate -> CO2 + Glyoxylate + 2 Ammonium in the cytosol. Ureidoglycolate hydrolase (EC 3.5.1.116, 3.5.3.19), no gene assigned. Rhea 19809, 19810; KEGG R00469; MetaNetX MNXR105091.
- L-Glutamate + H2O + NAD+ <-> 2-Oxoglutarate + 2 H+ + NADH + Ammonia in the cytosol. Glutamate dehydrogenase (NAD) (EC 1.4.1.2, 1.4.1.3, 1.4.1.4), encoded by k141_104_6. Rhea 15133, 15134; KEGG R00243; MetaNetX MNXR100085.
- 2-Oxoglutarate + 2 Reduced ferredoxin + L-Glutamine + 2 H+ -> 2 Oxidized ferredoxin + 2 L-Glutamate in the cytosol. L-glutamate ferredoxin oxidoreductase (EC 1.4.7.1), encoded by k141_34_13. KEGG R00021; MetaNetX MNXR100245.